One subsystem of iCTH669 (Wheaties91/ctherm_tsacch_coculture), a genome-scale metabolic model of an organism or community that the file does not name: 10 reactions and 11 genes.
The model file names no subsystems; reactions are grouped by the subsystem or pathway that their identifiers have in BiGG, VMH, KEGG or MetaCyc, so a group may be only a fragment of its pathway.

- S Adenosyl homocysteine c + H2O_c → Adenosine_c + Homocysteine_c in the cytosol. Adenosylhomocysteinase (EC 3.3.1.1), encoded by GenBank_adenosylhomocysteinase_Clo1313_1057. Rhea 21708, 21709, 21710, 21711; KEGG R00192; MetaNetX MNXR578.
- 5 Methyltetrahydrofolate c + Homocysteine_c → L Methionine c + Tetrahydrofolate_c in the cytosol. Methionine synthase (EC 2.1.1.13), encoded by GenBank_glycoside_hydrolase_family_13_domain_protein_Clo1313_1588 or GenBank_Dockerin_type_1_Clo1313_1587 or GenBank_Vitamin_B12_dependent_methionine_synthase_activation_region_Clo1313_1582 or GenBank_homocysteine_S__methyltransferase_Clo1313_1581 or GenBank_cobalamin_B12__binding_domain_protein_Clo1313_0372. Rhea 11172, 11173, 11174, 11175; KEGG R00946; MetaNetX MNXR3495.
- ATP_c + H2O_c + L Methionine c → S Adenosyl L methionine c + Phosphate_c + PPi_c in the cytosol. Methionine adenosyltransferase (EC 2.5.1.6), encoded by GenBank_S__adenosylmethionine_synthetase_Clo1313_2924. Rhea 21080, 21081, 21082, 21083; KEGG R00177; MetaNetX MNXR3487.
- Homocysteine_c + 5 Methyltetrahydropteroyltri L glutamate c → L Methionine c + Tetrahydropteroyltri L glutamate c in the cytosol. 5-methyltetrahydropteroyltriglutamate---homocysteine S-methyltransferase (EC 2.1.1.14), encoded by GenBank_homocysteine_S__methyltransferase_Clo1313_1581. Rhea 21196, 21197, 21198, 21199; KEGG R04405; MetaNetX MNXR7613.
- L Homoserine c + Succinyl CoA c → CoA_c + O Succinyl L homoserine c in the cytosol. Homoserine O-succinyltransferase (EC 2.3.1.46), encoded by GenBank_homoserine_O__succinyltransferase_Clo1313_2537. Rhea 22008, 22009, 22010, 22011; KEGG R01777; MetaNetX MNXR3051.
- Acetyl CoA c + L Homoserine c ⇌ O Acetyl L homoserine c + CoA_c in the cytosol. Homoserine O trans acetylase (EC 2.3.1.31), encoded by GenBank_homoserine_O__succinyltransferase_Clo1313_2537. Rhea 13701, 13702, 13703, 13704; KEGG  R01776; MetaNetX MNXR100736.
- O Acetyl L homoserine c + H2S_c → Acetate_c + Homocysteine_c in the cytosol. O-acetyl-L-homoserine:hydrogen sulfide S-(3-amino-3-carboxypropyl)transferase (EC 2.5.1.49), encoded by GenBank_O__acetylhomoserine/O__acetylserine_sulfhydrylase_Clo1313_2534 or GenBank_Cysteine_synthase_Clo1313_2335. Rhea 27822, 27823, 27824, 27825; KEGG R01287; MetaNetX MNXR30666.
- O Acetyl L homoserine c + L Cysteine c ⇌ Acetate_c + Cystathionine_c + H plus c in the cytosol. O-Acetyl-L-homoserine succinate-lyase (EC 2.5.1.48), encoded by GenBank_Cys/Met_metabolism_pyridoxal__phosphate__dependent_protein_Clo1313_0388. KEGG R03217.
- Cystathionine_c + H plus c + Succinate_c ⇌ L Cysteine c + O Succinyl L homoserine c in the cytosol. O-Succinyl-L-homoserine succinate-lyase (adding cysteine) (EC 2.5.1.48), encoded by GenBank_Cys/Met_metabolism_pyridoxal__phosphate__dependent_protein_Clo1313_0388. KEGG R03260.
- H2S_c + O Succinyl L homoserine c → Homocysteine_c + Succinate_c in the cytosol. O-succinyl-L-homoserine succinate-lyase (adding hydrogen sulfide) (EC 2.5.1.48, 2.5.1.-), encoded by GenBank_Cys/Met_metabolism_pyridoxal__phosphate__dependent_protein_Clo1313_0388.

Subsystem: Methionine Metabolism